Pentose phosphate pathway in an organism or community that the file does not name
Subsystem of SRR9220303.asm1 (Gibbons-Lab/2021_microbiome_course_data), a genome-scale metabolic model of an organism or community that the file does not name. It holds 14 reactions and 12 genes.
The model file names no subsystems; reactions are grouped by the subsystem or pathway that their identifiers have in BiGG, VMH, KEGG or MetaCyc, so a group may be only a fragment of its pathway.

1. Sedoheptulose 1,7-bisphosphate D-glyceraldehyde-3-phosphate-lyase (FBA3), EC 4.1.2.13
   Sedoheptulose 1,7-bisphosphate <-> Dihydroxyacetone phosphate + D-Erythrose 4-phosphate  (cytosol)
   Genes: k141_62_12

2. Transaldolase (TALA), EC 2.2.1.2
   Glyceraldehyde 3-phosphate + Sedoheptulose 7-phosphate <-> D-Erythrose 4-phosphate + D-Fructose 6-phosphate  (cytosol)
   Genes: k141_13_44

3. Transketolase (TKT2), EC 2.2.1.1
   D-Erythrose 4-phosphate + D-Xylulose 5-phosphate <-> D-Fructose 6-phosphate + Glyceraldehyde 3-phosphate  (cytosol)
   Genes: k141_13_43

4. Transketolase (TKT1), EC 2.2.1.1
   Alpha-D-Ribose 5-phosphate + D-Xylulose 5-phosphate <-> Glyceraldehyde 3-phosphate + Sedoheptulose 7-phosphate  (cytosol)
   Genes: k141_13_43

5. Glucose 6-phosphate dehydrogenase (G6PDH2r), EC 1.1.1.363, 1.1.1.49
   D-Glucose 6-phosphate + NADP+ <-> 6-phospho-D-glucono-1,5-lactone + H+ + NADPH  (cytosol)
   Genes: k141_39_90

6. 6-phosphogluconolactonase (PGL), EC 3.1.1.31
   6-phospho-D-glucono-1,5-lactone + H2O -> 6-Phospho-D-gluconate + H+  (cytosol)
   Genes: k141_1_43 or k141_39_88 or k141_39_90

7. 6-phosphogluconate dehydratase (EDD), EC 4.2.1.12
   6-Phospho-D-gluconate -> 2-Dehydro-3-deoxy-D-gluconate 6-phosphate + H2O  (cytosol)
   Genes: k141_14_64

8. 2-dehydro-3-deoxy-phosphogluconate aldolase (EDA), EC 4.1.2.14, 4.1.2.55
   2-Dehydro-3-deoxy-D-gluconate 6-phosphate -> Glyceraldehyde 3-phosphate + Pyruvate  (cytosol)

9. Phosphogluconate dehydrogenase (GND), EC 1.1.1.351, 1.1.1.44
   6-Phospho-D-gluconate + NADP+ -> CO2 + NADPH + D-Ribulose 5-phosphate  (cytosol)
   Genes: k141_39_87

10. Ribulose 5-phosphate 3-epimerase (RPE), EC 5.1.3.1
   D-Ribulose 5-phosphate <-> D-Xylulose 5-phosphate  (cytosol)
   Genes: k141_46_8

11. Phosphoketolase (xylulose-5-phosphate utilizing) (PKETX)
   Phosphate + D-Xylulose 5-phosphate -> Acetyl phosphate + Glyceraldehyde 3-phosphate + H2O  (cytosol)
   Genes: k141_61_5

12. Ribose-5-phosphate isomerase (RPI), EC 5.3.1.6
   Alpha-D-Ribose 5-phosphate <-> D-Ribulose 5-phosphate  (cytosol)
   Genes: k141_22_100

13. Glucose 6 phosphate isomerase (G6PI), EC 5.1.3.15, 5.3.1.9
   D-Glucose 6-phosphate <-> Beta D glucose 6 phosphate  (cytosol)
   Genes: k141_20_146

14. Beta-D-Glucose-6-phosphate NADP+ 1-oxoreductase (G6PBDH), EC 1.1.1.363, 1.1.1.49
   Beta D glucose 6 phosphate + NADP+ -> 6-phospho-D-glucono-1,5-lactone + H+ + NADPH  (cytosol)
   Genes: k141_39_90